One subsystem of bin26_SPAdes_re-assembly_contigs.fa_assembly.RAST.mdl (vicru93/Community-scale-metabolic-modelling-in-AD), a genome-scale metabolic model of an organism or community that the file does not name: 19 reactions and 37 genes.
The model file names no subsystems; reactions are grouped by the subsystem or pathway that their identifiers have in BiGG, VMH, KEGG or MetaCyc, so a group may be only a fragment of its pathway.

reaction | equation | compartment | EC | gene rule | PMID
ATP:shikimate 3-phosphotransferase | ATP + Shikimate -> ADP + H+ + 3-phosphoshikimate | cytosol | 2.7.1.71 | bin26_SPAdes_re-assembly_contigs.fa_assembly.RAST.CDS.2578_mRNA and bin26_SPAdes_re-assembly_contigs.fa_assembly.RAST.CDS.2578 | -
Phosphoenolpyruvate:3-phosphoshikimate 5-O-(1-carboxyvinyl)-transferase | Phosphoenolpyruvate + 3-phosphoshikimate <-> Phosphate + 5-O--1-Carboxyvinyl-3-phosphoshikimate | cytosol | 2.5.1.19 | bin26_SPAdes_re-assembly_contigs.fa_assembly.RAST.CDS.3312_mRNA and bin26_SPAdes_re-assembly_contigs.fa_assembly.RAST.CDS.3265_mRNA and bin26_SPAdes_re-assembly_contigs.fa_assembly.RAST.CDS.3312 and bin26_SPAdes_re-assembly_contigs.fa_assembly.RAST.CDS.3265 | -
5-O-(1-Carboxyvinyl)-3-phosphoshikimate phosphate-lyase (chorismate-forming) | 5-O--1-Carboxyvinyl-3-phosphoshikimate -> Phosphate + Chorismate | cytosol | 4.2.3.5 | bin26_SPAdes_re-assembly_contigs.fa_assembly.RAST.CDS.3264_mRNA and bin26_SPAdes_re-assembly_contigs.fa_assembly.RAST.CDS.3207_mRNA and bin26_SPAdes_re-assembly_contigs.fa_assembly.RAST.CDS.3264 and bin26_SPAdes_re-assembly_contigs.fa_assembly.RAST.CDS.3207 | -
Chorismate pyruvate-lyase (amino-accepting) | L-Glutamine + Chorismate -> Pyruvate + L-Glutamate + H+ + Anthranilate | cytosol | 4.1.3.27 | bin26_SPAdes_re-assembly_contigs.fa_assembly.RAST.CDS.1775_mRNA and bin26_SPAdes_re-assembly_contigs.fa_assembly.RAST.CDS.1775 | -
N-(5-Phospho-D-ribosyl)anthranilate:pyrophosphate phosphoribosyl-transferase | Anthranilate + PRPP -> PPi + H+ + N-5-phosphoribosyl-anthranilate | cytosol | 2.4.2.18 | bin26_SPAdes_re-assembly_contigs.fa_assembly.RAST.CDS.2027 and bin26_SPAdes_re-assembly_contigs.fa_assembly.RAST.CDS.2027_mRNA | -
N-(5-Phospho-beta-D-ribosyl)anthranilate ketol-isomerase | N-5-phosphoribosyl-anthranilate <-> 1-(2-carboxyphenylamino)-1-deoxyribulose 5-phosphate | cytosol | 5.3.1.24 | bin26_SPAdes_re-assembly_contigs.fa_assembly.RAST.CDS.2025 and bin26_SPAdes_re-assembly_contigs.fa_assembly.RAST.CDS.2025_mRNA | -
1-(2-Carboxyphenylamino)-1-deoxy-D-ribulose-5-phosphate carboxy-lyase(cyclizing) | H+ + 1-(2-carboxyphenylamino)-1-deoxyribulose 5-phosphate -> H2O + CO2 + Indoleglycerol phosphate | cytosol | 4.1.1.48 | bin26_SPAdes_re-assembly_contigs.fa_assembly.RAST.CDS.2026 and bin26_SPAdes_re-assembly_contigs.fa_assembly.RAST.CDS.2026_mRNA | -
(1S,2R)-1-C-(indol-3-yl)glycerol 3-phosphate D-glyceraldehyde-3-phosphate-lyase | Indoleglycerol phosphate <-> Glyceraldehyde3-phosphate + indol | cytosol | 4.2.1.20, 4.1.2.8 | bin26_SPAdes_re-assembly_contigs.fa_assembly.RAST.CDS.2023 and bin26_SPAdes_re-assembly_contigs.fa_assembly.RAST.CDS.2024_mRNA and bin26_SPAdes_re-assembly_contigs.fa_assembly.RAST.CDS.2024 and bin26_SPAdes_re-assembly_contigs.fa_assembly.RAST.CDS.2023_mRNA | -
L-serine hydro-lyase (adding indole; L-tryptophan-forming) | L-Serine + indol -> H2O + L-Tryptophan | cytosol | 4.2.1.122, 4.2.1.20 | bin26_SPAdes_re-assembly_contigs.fa_assembly.RAST.CDS.2023 and bin26_SPAdes_re-assembly_contigs.fa_assembly.RAST.CDS.2024_mRNA and bin26_SPAdes_re-assembly_contigs.fa_assembly.RAST.CDS.2024 and bin26_SPAdes_re-assembly_contigs.fa_assembly.RAST.CDS.2023_mRNA | -
Chorismate pyruvatemutase | Chorismate -> Prephenate | cytosol | 5.4.99.5 | bin26_SPAdes_re-assembly_contigs.fa_assembly.RAST.CDS.3206 and bin26_SPAdes_re-assembly_contigs.fa_assembly.RAST.CDS.3206_mRNA | -
Prephenate:NAD+ oxidoreductase(decarboxylating) | NAD + Prephenate -> NADH + CO2 + p-hydroxyphenylpyruvate | cytosol | 1.3.1.12 | (bin26_SPAdes_re-assembly_contigs.fa_assembly.RAST.CDS.3022 and bin26_SPAdes_re-assembly_contigs.fa_assembly.RAST.CDS.3022_mRNA) or (bin26_SPAdes_re-assembly_contigs.fa_assembly.RAST.CDS.3312_mRNA and bin26_SPAdes_re-assembly_contigs.fa_assembly.RAST.CDS.3265_mRNA and bin26_SPAdes_re-assembly_contigs.fa_assembly.RAST.CDS.3312 and bin26_SPAdes_re-assembly_contigs.fa_assembly.RAST.CDS.3265) | -
Prephenate:NADP+ oxidoreductase(decarboxylating) | NADP + Prephenate -> NADPH + CO2 + p-hydroxyphenylpyruvate | cytosol | 1.3.1.13 | bin26_SPAdes_re-assembly_contigs.fa_assembly.RAST.CDS.3022 and bin26_SPAdes_re-assembly_contigs.fa_assembly.RAST.CDS.3022_mRNA | -
prephenate hydro-lyase (decarboxylating; phenylpyruvate-forming) | H+ + Prephenate -> H2O + CO2 + Phenylpyruvate | cytosol | 4.2.1.91, 4.2.1.51 | bin26_SPAdes_re-assembly_contigs.fa_assembly.RAST.CDS.3206 and bin26_SPAdes_re-assembly_contigs.fa_assembly.RAST.CDS.3206_mRNA | -
L-arogenate:2-oxoglutarate aminotransferase | Oxaloacetate + Pretyrosine <-> L-Aspartate + Prephenate | cytosol | 2.6.1.57, 2.6.1.78 | bin26_SPAdes_re-assembly_contigs.fa_assembly.RAST.CDS.2530 | -
chorismate pyruvate-lyase (amino-accepting; anthranilate-forming) | NH3 + Chorismate -> H2O + Pyruvate + H+ + Anthranilate | cytosol | 4.1.3.27 | bin26_SPAdes_re-assembly_contigs.fa_assembly.RAST.CDS.1775_mRNA and bin26_SPAdes_re-assembly_contigs.fa_assembly.RAST.CDS.1775 | -
Shikimate:NADP+ 3-oxidoreductase | NADP + Shikimate <-> NADPH + H+ + 3-Dehydroshikimate | cytosol | 1.1.1.25, 1.1.1.282 | bin26_SPAdes_re-assembly_contigs.fa_assembly.RAST.CDS.2579 and bin26_SPAdes_re-assembly_contigs.fa_assembly.RAST.CDS.2579_mRNA | -
Phosphoenolpyruvate:D-erythrose-4-phosphate C-(1-carboxyvinyl)transferase (phosphate hydrolysing, 2-carboxy-2-oxoethyl-forming) | H2O + Phosphoenolpyruvate + D-Erythrose4-phosphate -> Phosphate + DAHP | cytosol | 2.5.1.54, 4.1.2.15 | bin26_SPAdes_re-assembly_contigs.fa_assembly.RAST.CDS.3023_mRNA and bin26_SPAdes_re-assembly_contigs.fa_assembly.RAST.CDS.3442_mRNA and bin26_SPAdes_re-assembly_contigs.fa_assembly.RAST.CDS.3442 and bin26_SPAdes_re-assembly_contigs.fa_assembly.RAST.CDS.3023 | -
2-Dehydro-3-deoxy-D-arabino-heptonate 7-phosphate phosphate-lyase (cyclyzing) | DAHP -> Phosphate + 5-Dehydroquinate | cytosol | 4.2.3.4 | bin26_SPAdes_re-assembly_contigs.fa_assembly.RAST.CDS.3313 and bin26_SPAdes_re-assembly_contigs.fa_assembly.RAST.CDS.3313_mRNA | -
3-Dehydroquinate hydro-lyase | 5-Dehydroquinate -> H2O + 3-Dehydroshikimate | cytosol | 4.2.1.10 | bin26_SPAdes_re-assembly_contigs.fa_assembly.RAST.CDS.361 and bin26_SPAdes_re-assembly_contigs.fa_assembly.RAST.CDS.361_mRNA | -

Genes: bin26_SPAdes_re-assembly_contigs.fa_assembly.RAST.CDS.2023, bin26_SPAdes_re-assembly_contigs.fa_assembly.RAST.CDS.2024_mRNA, bin26_SPAdes_re-assembly_contigs.fa_assembly.RAST.CDS.2024, bin26_SPAdes_re-assembly_contigs.fa_assembly.RAST.CDS.2023_mRNA, bin26_SPAdes_re-assembly_contigs.fa_assembly.RAST.CDS.2578_mRNA, bin26_SPAdes_re-assembly_contigs.fa_assembly.RAST.CDS.2578, bin26_SPAdes_re-assembly_contigs.fa_assembly.RAST.CDS.3022, bin26_SPAdes_re-assembly_contigs.fa_assembly.RAST.CDS.3022_mRNA, bin26_SPAdes_re-assembly_contigs.fa_assembly.RAST.CDS.3312_mRNA, bin26_SPAdes_re-assembly_contigs.fa_assembly.RAST.CDS.3265_mRNA, bin26_SPAdes_re-assembly_contigs.fa_assembly.RAST.CDS.3312, bin26_SPAdes_re-assembly_contigs.fa_assembly.RAST.CDS.3265, bin26_SPAdes_re-assembly_contigs.fa_assembly.RAST.CDS.3313, bin26_SPAdes_re-assembly_contigs.fa_assembly.RAST.CDS.3313_mRNA, bin26_SPAdes_re-assembly_contigs.fa_assembly.RAST.CDS.1775_mRNA, bin26_SPAdes_re-assembly_contigs.fa_assembly.RAST.CDS.1775, bin26_SPAdes_re-assembly_contigs.fa_assembly.RAST.CDS.3206, bin26_SPAdes_re-assembly_contigs.fa_assembly.RAST.CDS.3206_mRNA, bin26_SPAdes_re-assembly_contigs.fa_assembly.RAST.CDS.2579, bin26_SPAdes_re-assembly_contigs.fa_assembly.RAST.CDS.2579_mRNA, bin26_SPAdes_re-assembly_contigs.fa_assembly.RAST.CDS.3264_mRNA, bin26_SPAdes_re-assembly_contigs.fa_assembly.RAST.CDS.3207_mRNA, bin26_SPAdes_re-assembly_contigs.fa_assembly.RAST.CDS.3264, bin26_SPAdes_re-assembly_contigs.fa_assembly.RAST.CDS.3207, bin26_SPAdes_re-assembly_contigs.fa_assembly.RAST.CDS.2530, bin26_SPAdes_re-assembly_contigs.fa_assembly.RAST.CDS.2025, bin26_SPAdes_re-assembly_contigs.fa_assembly.RAST.CDS.2025_mRNA, bin26_SPAdes_re-assembly_contigs.fa_assembly.RAST.CDS.2027, bin26_SPAdes_re-assembly_contigs.fa_assembly.RAST.CDS.2027_mRNA, bin26_SPAdes_re-assembly_contigs.fa_assembly.RAST.CDS.361, bin26_SPAdes_re-assembly_contigs.fa_assembly.RAST.CDS.361_mRNA, bin26_SPAdes_re-assembly_contigs.fa_assembly.RAST.CDS.3023_mRNA, bin26_SPAdes_re-assembly_contigs.fa_assembly.RAST.CDS.3442_mRNA, bin26_SPAdes_re-assembly_contigs.fa_assembly.RAST.CDS.3442, bin26_SPAdes_re-assembly_contigs.fa_assembly.RAST.CDS.3023, bin26_SPAdes_re-assembly_contigs.fa_assembly.RAST.CDS.2026, bin26_SPAdes_re-assembly_contigs.fa_assembly.RAST.CDS.2026_mRNA

Subsystem: Phenylalanine, tyrosine and tryptophan biosynthesis